Cardiolipin Biosynthesis CL(18:1(9Z)/20:2(11Z,14Z)/20:4(5Z,8Z,11Z,14Z)/16:0) (PW298334)

Organism: Mus musculus
Category: Metabolic
Propagated by homology from PW216961

Summary
Cardiolipin (CL) is an important component of the inner mitochondrial membrane where it constitutes about 20% of the total lipid composition. It is essential for the optimal function of numerous enzymes that are involved in mitochondrial energy metabolism (Wikipedia). Cardiolipin biosynthesis occurs mainly in the mitochondria, but there also exists an alternative synthesis route for CDP-diacylglycerol that takes place in the endoplasmic reticulum. This second route may supplement this pathway. All membrane-localized enzymes are coloured dark green in the image. First, dihydroxyacetone phosphate (or glycerone phosphate) from glycolysis is used by the cytosolic enzyme glycerol-3-phosphate dehydrogenase [NAD(+)] to synthesize sn-glycerol 3-phosphate. Second, the mitochondrial outer membrane enzyme glycerol-3-phosphate acyltransferase esterifies an acyl-group to the sn-1 position of sn-glycerol 3-phosphate to form 1-acyl-sn-glycerol 3-phosphate (lysophosphatidic acid or LPA). Third, the enzyme 1-acyl-sn-glycerol-3-phosphate acyltransferase converts LPA into phosphatidic acid (PA or 1,2-diacyl-sn-glycerol 3-phosphate) by esterifying an acyl-group to the sn-2 position of the glycerol backbone. PA is then transferred to the inner mitochondrial membrane to continue cardiolipin synthesis. Fourth, magnesium-dependent phosphatidate cytidylyltransferase catalyzes the conversion of PA into CDP-diacylglycerol. Fifth, CDP-diacylglycerol--glycerol-3-phosphate 3-phosphatidyltransferase synthesizes phosphatidylglycerophosphate (PGP). Sixth, phosphatidylglycerophosphatase and protein-tyrosine phosphatase dephosphorylates PGP to form phosphatidylglycerol (PG). Last, cardiolipin synthase catalyzes the synthesis of cardiolipin by transferring a phosphatidyl group from a second CDP-diacylglycerol to PG. It requires a divalent metal cation cofactor.

Proteins
Glycerol-3-phosphate dehydrogenase [NAD(+)], cytoplasmic (Gpd1, P13707); Glycerol-3-phosphate dehydrogenase [NAD(+)], cytoplasmic (Gpd1, Q5DTS5); 1-Acyl-sn-glycerol-3-phosphate acyltransferase epsilon (Agpat5, Q9D1E8); 1-acyl-sn-glycerol-3-phosphate acyltransferase epsilon (Agpat5, Q8CGN6); Phosphatidate cytidylyltransferase 2 (Cds2, Q99L43); Phosphatidate cytidylyltransferase 2 (Cds2, Q6NSU1); CDP-diacylglycerol--glycerol-3-phosphate 3-phosphatidyltransferase, mitochondrial (Pgs1, Q8BHF7); CDP-diacylglycerol--glycerol-3-phosphate 3-phosphatidyltransferase, mitochondrial (Pgs1, Q8R4R7); Phosphatidylglycerophosphatase and protein-tyrosine phosphatase 1 (Ptpmt1, Q66GT5); Phosphatidylglycerophosphatase and protein-tyrosine phosphatase 1 (Ptpmt1, Q9D622); Glycerol-3-phosphate acyltransferase; Cardiolipin synthase

Genes in the diagram
Gpam, Crls1

Metabolites
CDP-DG(20:4(5Z,8Z,11Z,14Z)/16:0); Coenzyme A; Cytidine monophosphate; Cytidine triphosphate; Dihydroxyacetone phosphate; Eicosadienoyl-CoA; Glycerol 3-phosphate; Hydrogen Ion; LysoPA(18:1(9Z)/0:0); NAD; NADH; Oleoyl-CoA; PA(18:1(9Z)/20:2(11Z,14Z)); PG(16:0/16:0); Phosphate; Pyrophosphate; Water

Reactions among these elements
1. Dihydroxyacetone phosphate + NADH => Glycerol 3-phosphate + NAD; catalysed by Glycerol-3-phosphate dehydrogenase [NAD(+)], cytoplasmic (Gpd1)
2. Oleoyl-CoA + Glycerol 3-phosphate => Coenzyme A + LysoPA(18:1(9Z)/0:0); catalysed by Glycerol-3-phosphate acyltransferase (Gpam), glycerol-3-phosphate acyltransferase
3. LysoPA(18:1(9Z)/0:0) + Eicosadienoyl-CoA => Coenzyme A + PA(18:1(9Z)/20:2(11Z,14Z)); catalysed by 1-Acyl-sn-glycerol-3-phosphate acyltransferase epsilon